Model Exported from COBRA Toolbox (duartetorreserick/Genome-scale_metabolic_reconstruction): 3-phosphoinositide degradation
Organism: an organism or community that the file does not name
3 reactions and 18 genes.
The model file names no subsystems; reactions are grouped by the subsystem or pathway that their identifiers have in BiGG, VMH, KEGG or MetaCyc, so a group may be only a fragment of its pathway.

- H2O + 1-phosphatidyl-1D-myo-inositol 3,4,5-trisphosphate -> phosphate + a 1-phosphatidyl-1D-myo-inositol 3,4-bisphosphate in the cytosol. 1-phosphatidyl-1D-myo-inositol-3,4,5-trisphosphate 5-phosphohydrolase (EC 3.1.3.86), encoded by G_PHVUL.003G001800 [PHVUL.003G001800] or G_PHVUL.011G188600 [PHVUL.011G188600] or G_PHVUL.004G023200 [PHVUL.004G023200] or G_PHVUL.004G089300 [PHVUL.004G089300] or G_PHVUL.004G146600 [PHVUL.004G146600] or G_PHVUL.007G060200 [PHVUL.007G060200] or G_PHVUL.007G173700 [PHVUL.007G173700] or G_PHVUL.007G158800 [PHVUL.007G158800] or G_PHVUL.007G117700 [PHVUL.007G117700] or G_PHVUL.007G084100 [PHVUL.007G084100] or G_PHVUL.001G170500 [PHVUL.001G170500] or G_PHVUL.001G017200 [PHVUL.001G017200] or G_PHVUL.001G153800 [PHVUL.001G153800] or G_PHVUL.002G181200 [PHVUL.002G181200] or G_PHVUL.002G109300 [PHVUL.002G109300] or G_PHVUL.002G042800 [PHVUL.002G042800] or G_PHVUL.002G253800 [PHVUL.002G253800]. Rhea 25531; KEGG R09827.
- H2O + a 1-phosphatidyl-1D-myo-inositol 4,5-bisphosphate -> phosphate + a 1-phosphatidyl-1D-myo-inositol 4-phosphate in the cytosol. IP3 phosphatase (EC 3.1.3.36), encoded by G_PHVUL.003G001800 [PHVUL.003G001800] or G_PHVUL.011G188600 [PHVUL.011G188600] or G_PHVUL.004G023200 [PHVUL.004G023200] or G_PHVUL.004G089300 [PHVUL.004G089300] or G_PHVUL.004G146600 [PHVUL.004G146600] or G_PHVUL.007G060200 [PHVUL.007G060200] or G_PHVUL.007G173700 [PHVUL.007G173700] or G_PHVUL.007G158800 [PHVUL.007G158800] or G_PHVUL.007G117700 [PHVUL.007G117700] or G_PHVUL.007G084100 [PHVUL.007G084100] or G_PHVUL.001G170500 [PHVUL.001G170500] or G_PHVUL.001G017200 [PHVUL.001G017200] or G_PHVUL.001G153800 [PHVUL.001G153800] or G_PHVUL.002G181200 [PHVUL.002G181200] or G_PHVUL.002G109300 [PHVUL.002G109300] or G_PHVUL.002G042800 [PHVUL.002G042800] or G_PHVUL.002G253800 [PHVUL.002G253800]. Rhea 22765; KEGG R04404.
- H2O + a 1-phosphatidyl-1D-myo-inositol 3-phosphate -> phosphate + a 1-phosphatidyl-1D-myo-inositol in the cytosol. 1-phosphatidyl-1D-myo-inositol-3-phosphate 3-phosphohydrolase (EC 3.1.3.64), encoded by G_PHVUL.007G105800 [PHVUL.007G105800]. Rhea 12317; KEGG R03363.

Genes: G_PHVUL.003G001800, G_PHVUL.011G188600, G_PHVUL.004G023200, G_PHVUL.004G089300, G_PHVUL.004G146600, G_PHVUL.007G060200, G_PHVUL.007G173700, G_PHVUL.007G158800, G_PHVUL.007G117700, G_PHVUL.007G084100, G_PHVUL.001G170500, G_PHVUL.001G017200, G_PHVUL.001G153800, G_PHVUL.002G181200, G_PHVUL.002G109300, G_PHVUL.002G042800, G_PHVUL.002G253800, G_PHVUL.007G105800